De Novo Triacylglycerol Biosynthesis TG(14:0/20:0/22:5(7Z,10Z,13Z,16Z,19Z)) (SMP0072947, PW073963)

Organism: Bos taurus
Category: Metabolic

Steps:
1. NADH + Dihydroxyacetone phosphate + Hydrogen Ion => NAD + Glycerol 3-phosphate; enzyme: Glycerol-3-phosphate dehydrogenase [NAD(+)], cytoplasmic (GPD1)
2. Tetradecanoyl-CoA + Glycerol 3-phosphate => Coenzyme A + LPA(14:0/0:0); enzyme: Dihydroxyacetone phosphate acyltransferase (GNPAT)
3. Transport: LPA(14:0/0:0) [Mitochondrial Outer Membrane] => LPA(14:0/0:0) [Endoplasmic Reticulum Membrane]
4. Eicosanoyl-CoA + LPA(14:0/0:0) => Coenzyme A + PA(14:0/20:0); enzyme: 1-acyl-sn-glycerol-3-phosphate acyltransferase alpha (AGPAT1)
5. PA(14:0/20:0) + Water => DG(14:0/20:0/0:0) + Phosphate; enzyme: Lipin 1 (LPIN1)
6. Clupanodonoyl-CoA + DG(14:0/20:0/0:0) => Coenzyme A + TG(14:0/20:0/22:5(7Z,10Z,13Z,16Z,19Z)); enzyme: Diacylglycerol O-acyltransferase 1 (DGAT1)

Linked pathways:
Glycolysis via Dihydroxyacetone phosphate

Proteins:
Glycerol-3-phosphate dehydrogenase [NAD(+)], cytoplasmic (GPD1, Q5EA88); Dihydroxyacetone phosphate acyltransferase (GNPAT, A4IF87); Lipin 1 (LPIN1, E1BPE8); Diacylglycerol O-acyltransferase 1 (DGAT1, Q8MK44); 1-acyl-sn-glycerol-3-phosphate acyltransferase alpha (AGPAT1, Q95JH2)

Metabolites:
Clupanodonoyl-CoA; Coenzyme A; DG(14:0/20:0/0:0); Dihydroxyacetone phosphate; Eicosanoyl-CoA; Glycerol 3-phosphate; Hydrogen Ion; LPA(14:0/0:0); NAD; NADH; PA(14:0/20:0); Phosphate; TG(14:0/20:0/22:5(7Z,10Z,13Z,16Z,19Z)); Tetradecanoyl-CoA; Water

Description:
A triglyceride (TG, triacylglycerol, TAG, or triacylglyceride) is an ester derived from glycerol and three fatty acids. Triglycerides are the main constituents of body fat in humans and other animals, as well as vegetable fat. They are also present in the blood to enable the bidirectional transference of adipose fat and blood glucose from the liver, and are a major component of human skin oils (Wikipedia). De novo biosynthesis of triglycerides is also known as the phosphatidic acid pathway, and it is mainly associated with the liver and adipose tissue. All membrane-localized enzymes are coloured dark green in the image. First, dihydroxyacetone phosphate (or glycerone phosphate) from glycolysis is used by the cytosolic enzyme glycerol-3-phosphate dehydrogenase [NAD(+)] to synthesize sn-glycerol 3-phosphate. Second, the mitochondrial outer membrane enzyme glycerol-3-phosphate acyltransferase esterifies an acyl-group to the sn-1 position of sn-glycerol 3-phosphate to form 1-acyl-sn-glycerol 3-phosphate (lysophosphatidic acid or LPA). The next three steps are localized to the endoplasmic reticulum membrane. The enzyme 1-acyl-sn-glycerol-3-phosphate acyltransferase converts LPA into phosphatidic acid (1,2-diacyl-sn-glycerol 3-phosphate) by esterifying an acyl-group to the sn-2 position of the glycerol backbone. Next, magnesium-dependent phosphatidate phosphatase catalyzes the conversion of phosphatidic acid into diacylglycerol. Last, the enzyme diacylglycerol O-acyltransferase synthesizes triacylglycerol from diacylglycerol and a fatty acyl-CoA.